One subsystem of Path2Models BMID000000142836, a genome-scale metabolic model of Clostridium botulinum (strain H04402 065 / Type A5): 5 reactions and 4 genes.
The model assigns no subsystems; reactions are grouped by the KEGG pathway of their KEGG reaction, so a group may be only a fragment of its pathway. Arrows are two-way because the pipeline did not curate directions.

- CoA + 3-oxohexanoyl-CoA <=> acetyl-CoA(4-) + butanoyl-CoA in the intracellular. butanoyl-CoA:acetyl-CoA C-butanoyltransferase (EC 2.3.1.155, 2.3.1.16, 2.3.1.9), encoded by H04402_03288.
- CoA + acetoacetyl-CoA(4-) <=> 2 acetyl-CoA(4-) in the intracellular. Acetyl-CoA:acetyl-CoA C-acetyltransferase (EC 2.3.1.16, 2.3.1.9), encoded by H04402_03288.
- H(+) + NADH(2-) + aldehyde <=> NAD(+) + a primary alcohol in the intracellular. primary_alcohol:NAD+ oxidoreductase (EC 1.1.1.1, 1.1.1.71), encoded by H04402_00353.
- H(+) + NADH(2-) + acetoacetyl-CoA(4-) <=> (S)-3-hydroxybutanoyl-CoA(4-) + NAD(+) in the intracellular. (S)-3-Hydroxybutanoyl-CoA:NAD+ oxidoreductase (EC 1.1.1.157, 1.1.1.211, 1.1.1.35), encoded by H04402_03289.
- H2O + crotonoyl-CoA(4-) <=> (S)-3-hydroxybutanoyl-CoA(4-) in the intracellular. (S)-3-Hydroxybutanoyl-CoA hydro-lyase (EC 4.2.1.-, 4.2.1.116, 4.2.1.17, 4.2.1.55), encoded by H04402_03290.

Genes: H04402_03288, H04402_00353, H04402_03290, H04402_03289

Subsystem: Fatty acid degradation